One subsystem of Vibrio parahaemolyticus RIMD 2210633 SEED model (ModelSEED/ProjectNotebooks), a genome-scale metabolic model of Vibrio parahaemolyticus RIMD 2210633: 6 reactions and 4 genes.

reaction | equation | compartment | EC | gene rule | PMID
L-Glutamate 5-semialdehyde:NAD+ oxidoreductase | H2O + NAD + L-Glutamate5-semialdehyde <-> NADH + L-Glutamate + 2 H+ | cytosol | 1.5.1.12 | peg.4806 | -
Proline dehydrogenase | FAD + L-Proline <-> FADH2 + 1-Pyrroline-5-carboxylate | cytosol | 1.5.99.8 | peg.4806 | -
trans-4-Hydroxy-L-proline 2-epimerase | trans-4-Hydroxy-L-proline <-> cis-4-Hydroxy-D-proline | cytosol | 5.1.1.8 | peg.1330 | -
1-Pyrroline-4-hydroxy-2-carboxylate aminohydrolase (decyclizing) | H2O + H+ + 1-Pyrroline-4-hydroxy-2-carboxylate <-> NH3 + 2,5-Dioxopentanoate | cytosol | 3.5.4.22 | peg.1335 | -
2,5-dioxopentanoate:NADP+ 5-oxidoreductase | H2O + NADP + 2,5-Dioxopentanoate <-> NADPH + 2-Oxoglutarate + 2 H+ | cytosol | 1.2.1.26 | peg.1329 | -
trans-4-Hydroxy-L-proline:NAD+ oxidoreductase | FAD + trans-4-Hydroxy-L-proline <-> FADH2 + 3-Hydroxy-L-1-pyrroline-5-carboxylate | cytosol | 1.5.1.12 | peg.4806 | -

Genes: peg.1329, peg.4806, peg.1330, peg.1335

Subsystem: Proline, 4-hydroxyproline uptake and utilization